# Lipopolysaccharide biosynthesis - Acinetobacter sp. TGL-Y2
KEGG pathway acv00540
Organism: Acinetobacter sp. TGL-Y2 (Prokaryotes > Bacteria > other Gammaproteobacteria > Acinetobacter)
Projected from a reference pathway through KEGG orthologs, so not all of it need apply to this organism.
Class: Metabolism > Glycan biosynthesis and metabolism

Lipopolysaccharide (LPS) is the major component of the outer membrane of Gram-negative bacteria consisting of three domains: a hydrophobic anchor called lipid A, a non-repeating core oligosaccharide (OS) and a repetitive glycan polymer called O-antigen or O-polysaccharide (O-PS). The enzymes for the biosynthesis of lipid A are well conserved among Gram-negative bacterial species. The core OS connecting lipid A with O-antigen is divided into inner and outer parts. Five core types, K-12 and R1-R4, are identified in Escherichia coli, with the common inner part composed of Kdo (ketodeoxyoctulosonic acid) and Hep (heptose) residues and the outer part made of various sugar residues. O-antigen is the most variable part used for serotyping of pathogenic Escherichia coli, where about 170 types are known. All three domains are involved in toxicity, pathogenicity, antimicrobial resistance and other activities.

KDO2-lipid A biosynthesis, Raetz pathway, LpxL-LpxM type (module M00060, partly present)
Step 1: UDP-N-acetyl-alpha-D-glucosamine => UDP-3-O-(3-hydroxytetradecanoyl)-N-acetylglucosamine. (3R)-3-Hydroxytetradecanoyl-[acyl-carrier protein] + UDP-N-acetyl-alpha-D-glucosamine <=> Acyl-carrier protein + UDP-3-O-(3-hydroxytetradecanoyl)-N-acetylglucosamine (R04567, EC 2.3.1.129). Catalysed by UDP-N-acetylglucosamine acyltransferase: AMD27_08855.
Step 2: UDP-3-O-(3-hydroxytetradecanoyl)-N-acetylglucosamine => UDP-3-O-(3-hydroxytetradecanoyl)-D-glucosamine. UDP-3-O-(3-hydroxytetradecanoyl)-N-acetylglucosamine + H2O <=> UDP-3-O-(3-hydroxytetradecanoyl)-D-glucosamine + Acetate (R04587, EC 3.5.1.108). Catalysed by UDP-3-O-[3-hydroxymyristoyl] N-acetylglucosamine deacetylase: AMD27_15300.
Step 3: UDP-3-O-(3-hydroxytetradecanoyl)-D-glucosamine => UDP-2,3-bis(3-hydroxytetradecanoyl)glucosamine. UDP-3-O-(3-hydroxytetradecanoyl)-D-glucosamine + (3R)-3-Hydroxytetradecanoyl-[acyl-carrier protein] <=> UDP-2,3-bis(3-hydroxytetradecanoyl)glucosamine + Acyl-carrier protein (R04550, EC 2.3.1.191). Catalysed by UDP-3-O-[3-hydroxymyristoyl] glucosamine N-acyltransferase: AMD27_08865.
Step 4: UDP-2,3-bis(3-hydroxytetradecanoyl)glucosamine => Lipid X. UDP-2,3-bis(3-hydroxytetradecanoyl)glucosamine + H2O <=> UMP + Lipid X (R04549, EC 3.6.1.54). Catalysed by UDP-2,3-diacylglucosamine hydrolase: AMD27_09090.
Step 5: UDP-2,3-bis(3-hydroxytetradecanoyl)glucosamine + Lipid X => Lipid A disaccharide. UDP-2,3-bis(3-hydroxytetradecanoyl)glucosamine + Lipid X <=> UDP + Lipid A disaccharide (R04606, EC 2.4.1.182). Catalysed by lipid-A-disaccharide synthase: AMD27_07285.
Step 6: Lipid A disaccharide => 2,3,2'3'-Tetrakis(3-hydroxytetradecanoyl)-D-glucosaminyl-1,6-beta-D-glucosamine 1,4'-bisphosphate. ATP + Lipid A disaccharide <=> ADP + 2,3,2'3'-Tetrakis(3-hydroxytetradecanoyl)-D-glucosaminyl-1,6-beta-D-glucosamine 1,4'-bisphosphate (R04657, EC 2.7.1.130). Catalysed by tetraacyldisaccharide 4'-kinase: AMD27_09655.
Step 7: 2,3,2'3'-Tetrakis(3-hydroxytetradecanoyl)-D-glucosaminyl-1,6-beta-D-glucosamine 1,4'-bisphosphate => 3-Deoxy-D-manno-octulosonyl-lipid IV(A). 2,3,2'3'-Tetrakis(3-hydroxytetradecanoyl)-D-glucosaminyl-1,6-beta-D-glucosamine 1,4'-bisphosphate + CMP-3-deoxy-D-manno-octulosonate <=> 3-Deoxy-D-manno-octulosonyl-lipid IV(A) + CMP (R04658, EC 2.4.99.12). Catalysed by 3-deoxy-D-manno-octulosonic-acid transferase: AMD27_15210.
Step 8: 3-Deoxy-D-manno-octulosonyl-lipid IV(A) => KDO2-lipid IVA. 3-Deoxy-D-manno-octulosonyl-lipid IV(A) + CMP-3-deoxy-D-manno-octulosonate <=> KDO2-lipid IVA + CMP (R05074, EC 2.4.99.13). Catalysed by 3-deoxy-D-manno-octulosonic-acid transferase: AMD27_15210.
Step 9: KDO2-lipid IVA => Lauroyl-KDO2-lipid IV(A). Dodecanoyl-[acyl-carrier protein] + KDO2-lipid IVA <=> Lauroyl-KDO2-lipid IV(A) + Acyl-carrier protein (R05146, EC 2.3.1.241). Catalysed by Kdo2-lipid IVA lauroyltransferase/acyltransferase: AMD27_02070, AMD27_05075, AMD27_12975.
Step 10: Lauroyl-KDO2-lipid IV(A) => KDO2-lipid A. Reaction R05075. No gene is listed for this step.

Further reactions
1-Dephospho-KDO2-lipid A => 1-PEtN-KDO2-lipid A. Phosphatidylethanolamine + 1-Dephospho-KDO2-lipid A <=> Diacylglycerol + 1-PEtN-KDO2-lipid A (R12202, EC 2.7.8.43). Catalysed by lipid A ethanolaminephosphotransferase: AMD27_07675.
KDO2-lipid A => KDO2-lipid A 1-(2-aminoethyl diphosphate). Phosphatidylethanolamine + KDO2-lipid A <=> Diacylglycerol + KDO2-lipid A 1-(2-aminoethyl diphosphate) (R11555, EC 2.7.8.43). Catalysed by lipid A ethanolaminephosphotransferase: AMD27_07675.
KDO2-lipid A 1-(2-aminoethyl diphosphate) => KDO2-lipid A 1,4'-bis(2-aminoethyl diphosphate). Phosphatidylethanolamine + KDO2-lipid A 1-(2-aminoethyl diphosphate) <=> Diacylglycerol + KDO2-lipid A 1,4'-bis(2-aminoethyl diphosphate) (R11557, EC 2.7.8.43). Catalysed by lipid A ethanolaminephosphotransferase: AMD27_07675.
Octadecanoyl-[acyl-carrier protein] + H. pylori KDO2-lipid IVA <=> Stearoyl-KDO2-lipid IVA + Acyl-carrier protein (R12193, EC 2.3.1.-). Catalysed by Kdo2-lipid IVA lauroyltransferase/acyltransferase: AMD27_02070, AMD27_05075, AMD27_12975.
3-Deoxy-D-manno-octulosonyl-lipid IV(A) + CMP-3-deoxy-D-manno-octulosonate <=> Di[3-deoxy-D-manno-octulosonyl]-lipid IV(A) + CMP (R06285, EC 2.4.99.13). Catalysed by 3-deoxy-D-manno-octulosonic-acid transferase: AMD27_15210.

Compounds on the reference map, across all species
UDP-N-acetyl-alpha-D-glucosamine; Acyl-carrier protein; 3-Deoxy-D-manno-octulosonate; Octadecanoyl-[acyl-carrier protein]; CMP-3-deoxy-D-manno-octulosonate; UDP-2,3-bis(3-hydroxytetradecanoyl)glucosamine; UDP-3-O-(3-hydroxytetradecanoyl)-N-acetylglucosamine; Lipid X; 2,3,2'3'-Tetrakis(3-hydroxytetradecanoyl)-D-glucosaminyl-1,6-beta-D-glucosamine 1,4'-bisphosphate; Lipid A disaccharide; Dodecanoyl-[acyl-carrier protein]; Tetradecanoyl-[acp]; UDP-3-O-(3-hydroxytetradecanoyl)-D-glucosamine; 3-Deoxy-D-manno-octulosonyl-lipid IV(A); KDO2-lipid IVA; KDO2-lipid A; Lauroyl-KDO2-lipid IV(A); ADP-L-glycero-beta-D-manno-heptose; Undecaprenyl phosphate alpha-L-Ara4N; 4-O-Phospho-alpha-Kdo-(2->6)-lipid IVA; Lipid IIA; alpha-Kdo-(2->4)-alpha-Kdo-(2->6)-[4-P-L-Ara4N]-lipid A; (9Z)-Hexadec-9-enoyl-KDO2-lipid IV(A); KDO2-lipid A 1-diphosphate; PEtN-KDO2-lipid A; KDO2-lipid A 1-(2-aminoethyl diphosphate); KDO2-lipid A 1,4'-bis(2-aminoethyl diphosphate); Lipid IVB; Deacyl-lipid IVB; Deacyl-lipid IVA; H. pylori KDO2-lipid A; Palmitoleoyl-myristoyl-KDO2-lipid A; 3'-O-Deacylated KDO2-lipid A; C16-KDO2-lipid A; 1-Dephospho-KDO2-lipid A; 1-PEtN-KDO2-lipid A; 1-PEtN-KDO-lipid A; 4'-Dephosphorylated 1-PEtN-KDO-lipid A; H. pylori KDO-lipid A; Stearoyl-KDO2-lipid IVA; Lipid IIB; (S)-2-Hydroxymyristate-modified lipid A; H. pylori KDO2-lipid IVA

Related pathways
Amino sugar and nucleotide sugar metabolism; Biosynthesis of various nucleotide sugars
